Citrate cycle (TCA cycle) - Thermococcus sp. 5-4
KEGG pathway thh00020
Organism: Thermococcus sp. 5-4 (Prokaryotes > Archaea > Methanobacteriota > Thermococcus)
The steps and any description are KEGG's general ones. This genome's genes are matched to them by orthology.
Class: Metabolism > Carbohydrate metabolism

Reactions
- 2-Oxoglutarate <=> Succinyl-CoA. 2 Reduced ferredoxin + Succinyl-CoA + CO2 + 2 H+ <=> 2 Oxidized ferredoxin + 2-Oxoglutarate + CoA (R01197, EC 1.2.7.11, 1.2.7.3). Catalysed by 2-oxoglutarate/2-oxoacid ferredoxin oxidoreductase subunit alpha: CDI07_03575, CDI07_03590, CDI07_04900; 2-oxoglutarate/2-oxoacid ferredoxin oxidoreductase subunit beta: CDI07_03570, CDI07_03585, CDI07_04905; 2-oxoglutarate ferredoxin oxidoreductase subunit delta: CDI07_03595; 2-oxoglutarate ferredoxin oxidoreductase subunit gamma: CDI07_03565, CDI07_03580.
- Fumarate <=> (S)-Malate. (S)-Malate <=> Fumarate + H2O (R01082, EC 4.2.1.2). Catalysed by fumarate hydratase subunit alpha: CDI07_07470; fumarate hydratase subunit beta: CDI07_07475.
- Pyruvate <=> Acetyl-CoA. 2 Reduced ferredoxin + Acetyl-CoA + CO2 + 2 H+ <=> 2 Oxidized ferredoxin + Pyruvate + CoA (R01196, EC 1.2.7.1, 1.2.7.11). Catalysed by pyruvate ferredoxin oxidoreductase alpha subunit: porA (CDI07_07375); pyruvate ferredoxin oxidoreductase beta subunit: CDI07_07370; pyruvate ferredoxin oxidoreductase delta subunit: porD (CDI07_07380); 2-oxoglutarate/2-oxoacid ferredoxin oxidoreductase subunit alpha: CDI07_03575, CDI07_03590, CDI07_04900; 2-oxoglutarate/2-oxoacid ferredoxin oxidoreductase subunit beta: CDI07_03570, CDI07_03585, CDI07_04905; 2-oxoisovalerate/pyruvate ferredoxin oxidoreductase gamma subunit: CDI07_07400.
- Oxaloacetate => Phosphoenolpyruvate. GTP + Oxaloacetate <=> GDP + Phosphoenolpyruvate + CO2 (R00431, EC 4.1.1.32). Catalysed by phosphoenolpyruvate carboxykinase (GTP): CDI07_02070.
- Oxaloacetate => Phosphoenolpyruvate. ITP + Oxaloacetate <=> IDP + Phosphoenolpyruvate + CO2 (R00726, EC 4.1.1.32). Catalysed by phosphoenolpyruvate carboxykinase (GTP): CDI07_02070.
- Pyruvate => Oxaloacetate. ATP + Pyruvate + HCO3- <=> ADP + Orthophosphate + Oxaloacetate (R00344, EC 6.4.1.1). Catalysed by pyruvate carboxylase subunit B: CDI07_05105.

Modules complete in this genome
- Gluconeogenesis, oxaloacetate => fructose-6P (M00003)
- Pyruvate oxidation, pyruvate => acetyl-CoA (M00307)
